# De Novo Triacylglycerol Biosynthesis TG(20:0/18:4(6Z,9Z,12Z,15Z)/22:6(4Z,7Z,10Z,13Z,16Z,19Z)) (SMP0019385, PW020260)

Organism: Homo sapiens
Category: Metabolic

## Description
A triglyceride (TG, triacylglycerol, TAG, or triacylglyceride) is an ester derived from glycerol and three fatty acids. Triglycerides are the main constituents of body fat in humans and other animals, as well as vegetable fat. They are also present in the blood to enable the bidirectional transference of adipose fat and blood glucose from the liver, and are a major component of human skin oils. (Wikipedia) De novo biosynthesis of triglycerides is also known as the phosphatidic acid pathway, and it is mainly associated with the liver and adipose tissue. All membrane-localized enzymes are coloured dark green in the image. First, dihydroxyacetone phosphate (or glycerone phosphate) from glycolysis is used by the cytosolic enzyme glycerol-3-phosphate dehydrogenase [NAD(+)] to synthesize sn-glycerol 3-phosphate. Second, the mitochondrial outer membrane enzyme glycerol-3-phosphate acyltransferase esterifies an acyl-group to the sn-1 position of sn-glycerol 3-phosphate to form 1-acyl-sn-glycerol 3-phosphate (lysophosphatidic acid or LPA). The next three steps are localized to the endoplasmic reticulum membrane. The enzyme 1-acyl-sn-glycerol-3-phosphate acyltransferase converts LPA into phosphatidic acid (1,2-diacyl-sn-glycerol 3-phosphate) by esterifying an acyl-group to the sn-2 position of the glycerol backbone. Next, magnesium-dependent phosphatidate phosphatase catalyzes the conversion of phosphatidic acid into diacylglycerol. Last, the enzyme diacylglycerol O-acyltransferase synthesizes triacylglycerol from diacylglycerol and a fatty acyl-CoA.

## Steps
1. NADH + Dihydroxyacetone phosphate + Hydrogen Ion => NAD + Glycerol 3-phosphate; catalyst: Glycerol-3-phosphate dehydrogenase [NAD(+)], cytoplasmic (GPD1)
2. Eicosanoyl-CoA + Glycerol 3-phosphate => Coenzyme A + LPA(20:0/0:0); catalyst: Glycerol-3-phosphate acyltransferase 1, mitochondrial (GPAM)
3. LPA(20:0/0:0) + Stearidonoyl-CoA => Coenzyme A + PA(20:0/18:4(6Z,9Z,12Z,15Z)); catalyst: 1-acyl-sn-glycerol-3-phosphate acyltransferase alpha (AGPAT1)
4. Water + PA(20:0/18:4(6Z,9Z,12Z,15Z)) => DG(20:0/18:4(6Z,9Z,12Z,15Z)/0:0) + Phosphate; catalyst: Phosphatidate phosphatase LPIN1 (LPIN1)
5. Docosahexaenoyl-CoA + DG(20:0/18:4(6Z,9Z,12Z,15Z)/0:0) => Coenzyme A + TG(20:0/18:4(6Z,9Z,12Z,15Z)/22:6(4Z,7Z,10Z,13Z,16Z,19Z)); catalyst: Diacylglycerol O-acyltransferase 1 (DGAT1)

## Linked pathways
Glycolysis via Dihydroxyacetone phosphate

## Proteins
Glycerol-3-phosphate acyltransferase 1, mitochondrial (GPAM, Q9HCL2); Glycerol-3-phosphate dehydrogenase [NAD(+)], cytoplasmic (GPD1, P21695); 1-acyl-sn-glycerol-3-phosphate acyltransferase alpha (AGPAT1, Q99943); Diacylglycerol O-acyltransferase 1 (DGAT1, O75907); Phosphatidate phosphatase LPIN1 (LPIN1, Q14693)

## Metabolites
Coenzyme A; DG(20:0/18:4(6Z,9Z,12Z,15Z)/0:0); Dihydroxyacetone phosphate; Docosahexaenoyl-CoA; Eicosanoyl-CoA; Glycerol 3-phosphate; Hydrogen Ion; LPA(20:0/0:0); NAD; NADH; PA(20:0/18:4(6Z,9Z,12Z,15Z)); Phosphate; Stearidonoyl-CoA; TG(20:0/18:4(6Z,9Z,12Z,15Z)/22:6(4Z,7Z,10Z,13Z,16Z,19Z)); Water

## References
PMID 18238778, PMID 21873652, PMID 16214399, PMID 8944226, PMID 24549054, PMID 7772607, PMID 14702039, PMID 17974005